Organism: Homo sapiens
Category: Metabolic

Summary
A triglyceride (TG, triacylglycerol, TAG, or triacylglyceride) is an ester derived from glycerol and three fatty acids. Triglycerides are the main constituents of body fat in humans and other animals, as well as vegetable fat. They are also present in the blood to enable the bidirectional transference of adipose fat and blood glucose from the liver, and are a major component of human skin oils. (Wikipedia) De novo biosynthesis of triglycerides is also known as the phosphatidic acid pathway, and it is mainly associated with the liver and adipose tissue. All membrane-localized enzymes are coloured dark green in the image. First, dihydroxyacetone phosphate (or glycerone phosphate) from glycolysis is used by the cytosolic enzyme glycerol-3-phosphate dehydrogenase [NAD(+)] to synthesize sn-glycerol 3-phosphate. Second, the mitochondrial outer membrane enzyme glycerol-3-phosphate acyltransferase esterifies an acyl-group to the sn-1 position of sn-glycerol 3-phosphate to form 1-acyl-sn-glycerol 3-phosphate (lysophosphatidic acid or LPA). The next three steps are localized to the endoplasmic reticulum membrane. The enzyme 1-acyl-sn-glycerol-3-phosphate acyltransferase converts LPA into phosphatidic acid (1,2-diacyl-sn-glycerol 3-phosphate) by esterifying an acyl-group to the sn-2 position of the glycerol backbone. Next, magnesium-dependent phosphatidate phosphatase catalyzes the conversion of phosphatidic acid into diacylglycerol. Last, the enzyme diacylglycerol O-acyltransferase synthesizes triacylglycerol from diacylglycerol and a fatty acyl-CoA.

Steps
1. NADH + Dihydroxyacetone phosphate + Hydrogen Ion => NAD + Glycerol 3-phosphate; enzyme: Glycerol-3-phosphate dehydrogenase [NAD(+)], cytoplasmic (GPD1)
2. Glycerol 3-phosphate + Erucoyl-CoA => Coenzyme A + LPA(22:1(13Z)/0:0); enzyme: Glycerol-3-phosphate acyltransferase 1, mitochondrial (GPAM)
3. LPA(22:1(13Z)/0:0) + Docosadienoyl-CoA => Coenzyme A + PA(22:1(13Z)/22:2(13Z,16Z)); enzyme: 1-acyl-sn-glycerol-3-phosphate acyltransferase alpha (AGPAT1)
4. Water + PA(22:1(13Z)/22:2(13Z,16Z)) => DG(22:1(13Z)/22:2(13Z,16Z)/0:0) + Phosphate; enzyme: Phosphatidate phosphatase LPIN1 (LPIN1)
5. alpha-Linolenoyl-CoA + DG(22:1(13Z)/22:2(13Z,16Z)/0:0) => Coenzyme A + TG(22:1(13Z)/22:2(13Z,16Z)/18:3(9Z,12Z,15Z)); enzyme: Diacylglycerol O-acyltransferase 1 (DGAT1)

Linked pathways
Glycolysis via Dihydroxyacetone phosphate

Proteins
Glycerol-3-phosphate acyltransferase 1, mitochondrial (GPAM, Q9HCL2); Glycerol-3-phosphate dehydrogenase [NAD(+)], cytoplasmic (GPD1, P21695); 1-acyl-sn-glycerol-3-phosphate acyltransferase alpha (AGPAT1, Q99943); Diacylglycerol O-acyltransferase 1 (DGAT1, O75907); Phosphatidate phosphatase LPIN1 (LPIN1, Q14693)

Metabolites
Coenzyme A; DG(22:1(13Z)/22:2(13Z,16Z)/0:0); Dihydroxyacetone phosphate; Docosadienoyl-CoA; Erucoyl-CoA; Glycerol 3-phosphate; Hydrogen Ion; LPA(22:1(13Z)/0:0); NAD; NADH; PA(22:1(13Z)/22:2(13Z,16Z)); Phosphate; TG(22:1(13Z)/22:2(13Z,16Z)/18:3(9Z,12Z,15Z)); Water; alpha-Linolenoyl-CoA

References
PMID 18238778, PMID 21873652, PMID 16214399, PMID 8944226, PMID 24549054, PMID 7772607, PMID 14702039, PMID 17974005

Pathway: De Novo Triacylglycerol Biosynthesis TG(22:1(13Z)/22:2(13Z,16Z)/18:3(9Z,12Z,15Z)) (SMP0023659, PW024534)